One subsystem of Path2Models BMID000000142777, a genome-scale metabolic model of Yersinia pestis bv. Medievalis (strain Harbin 35): 1 reaction and 1 gene.
The model assigns no subsystems; reactions are grouped by the KEGG pathway of their KEGG reaction, so a group may be only a fragment of its pathway. Arrows are two-way because the pipeline did not curate directions.

reaction | equation | compartment | EC | gene rule | PMID
chorismate hydroxymutase | chorismate(2-) <-> isochorismate(2-) | intracellular | 5.4.4.2, 5.4.99.6 | YPC_1593 | -

Subsystem: Biosynthesis of siderophore group nonribosomal peptides